Signaling by NOTCH (jeszyman/biotools): genome-scale metabolic model of an organism or community that the file does not name
File test.sbml in the GitHub repository jeszyman/biotools.
The Notch Signaling Pathway (NSP) is a highly conserved pathway for cell-cell communication. NSP is involved in the regulation of cellular differentiation, proliferation, and specification. For example, it is utilised by continually renewing adult tissues such as blood, skin, and gut epithelium not only to maintain stem cells in a proliferative, pluripotent, and undifferentiated state but also to direct the cellular progeny to adopt different developmental cell fates. Analogously, it is used during embryonic development to create fine-grained patterns of differentiated cells, notably during neurogenesis where the NSP controls patches such as that of the vertebrate inner ear where individual hair cells are surrounded by supporting cells.This process is known as lateral inhibition: a molecular mechanism whereby individual cells within a field are stochastically selected to adopt particular cell fates and the NSP inhibits their direct neighbours from doing the same. The NSP has been adopted by several other biological systems for binary cell fate choice. In addition, the NSP is also used during vertebrate segmentation to divide the growing embryo into regular blocks called somites which eventually form the vertebrae. The core of this process relies on regular pulses of Notch signaling generated from a molecular oscillator in the presomatic mesoderm.The Notch receptor is synthesized in the rough endoplasmic reticulum as a single polypeptide precursor. Newly synthesized Notch rece

The model has 152 reactions, 267 metabolites and 0 genes. Metabolites by compartment: nucleoplasm 109, plasma membrane 70, cytosol 54, Golgi membrane 11, endoplasmic reticulum membrane 10, Golgi lumen 5, endoplasmic reticulum lumen 5, extracellular region 2, endoplasmic reticulum-Golgi intermediate compartment membrane 1.
The model file names no subsystems; reactions are grouped by the subsystem or pathway that their identifiers have in BiGG, VMH, KEGG or MetaCyc, so a group may be only a fragment of its pathway.

Subsystems (reactions, genes):
- Reactions with no subsystem: 100, 0
- Transport: 52, 0